Cardiolipin Biosynthesis CL(20:2(11Z,14Z)/18:1(9Z)/22:5(4Z,7Z,10Z,13Z,16Z)/18:0) (SMP0699145)

Organism: Rattus norvegicus
Category: Metabolite Pathway / Metabolic
Propagated by homology from SMP0240652

Summary:
Cardiolipin (CL) is an important component of the inner mitochondrial membrane where it constitutes about 20% of the total lipid composition. It is essential for the optimal function of numerous enzymes that are involved in mitochondrial energy metabolism (Wikipedia). Cardiolipin biosynthesis occurs mainly in the mitochondria, but there also exists an alternative synthesis route for CDP-diacylglycerol that takes place in the endoplasmic reticulum. This second route may supplement this pathway. All membrane-localized enzymes are coloured dark green in the image. First, dihydroxyacetone phosphate (or glycerone phosphate) from glycolysis is used by the cytosolic enzyme glycerol-3-phosphate dehydrogenase [NAD(+)] to synthesize sn-glycerol 3-phosphate. Second, the mitochondrial outer membrane enzyme glycerol-3-phosphate acyltransferase esterifies an acyl-group to the sn-1 position of sn-glycerol 3-phosphate to form 1-acyl-sn-glycerol 3-phosphate (lysophosphatidic acid or LPA). Third, the enzyme 1-acyl-sn-glycerol-3-phosphate acyltransferase converts LPA into phosphatidic acid (PA or 1,2-diacyl-sn-glycerol 3-phosphate) by esterifying an acyl-group to the sn-2 position of the glycerol backbone. PA is then transferred to the inner mitochondrial membrane to continue cardiolipin synthesis. Fourth, magnesium-dependent phosphatidate cytidylyltransferase catalyzes the conversion of PA into CDP-diacylglycerol. Fifth, CDP-diacylglycerol--glycerol-3-phosphate 3-phosphatidyltransferase synthesizes phosphatidylglycerophosphate (PGP). Sixth, phosphatidylglycerophosphatase and protein-tyrosine phosphatase dephosphorylates PGP to form phosphatidylglycerol (PG). Last, cardiolipin synthase catalyzes the synthesis of cardiolipin by transferring a phosphatidyl group from a second CDP-diacylglycerol to PG. It requires a divalent metal cation cofactor.

References:
PMID 15057822, PMID 22673903, PMID 15489334, PMID 15632090